Path2Models BMID000000141805: Benzoate degradation
Organism: Streptococcus agalactiae serotype V (strain ATCC BAA-611 / 2603 V/R)
9 reactions and 9 genes.
The model assigns no subsystems; reactions are grouped by the KEGG pathway of their KEGG reaction, so a group may be only a fragment of its pathway. Arrows are two-way because the pipeline did not curate directions.

- CoA + 3-oxopimeloyl-CoA(5-) ⇌ acetyl-CoA(4-) + glutaryl-CoA(5-) in the intracellular. R05586 (EC 2.3.1.-), encoded by SAG0466 or SAG2164.
- H(+) + NADH(2-) + acetyl-CoA(4-) ⇌ CoA + acetaldehyde + NAD(+) in the intracellular. acetaldehyde:NAD+ oxidoreductase (CoA-acetylating) (EC 1.2.1.10), encoded by SAG0053 or MetaCyc_GHVY_1215_MONOMER.
- H(+) + acetoacetyl-CoA(4-) + NADPH ⇌ (S)-3-hydroxybutanoyl-CoA(4-) + NADP(+) in the intracellular. (S)-3-Hydroxybutanoyl-CoA:NADP+ oxidoreductase (EC 1.1.1.157, 1.1.1.35), encoded by SAG1673.
- H2O + crotonoyl-CoA(4-) ⇌ (S)-3-hydroxybutanoyl-CoA(4-) in the intracellular. (S)-3-Hydroxybutanoyl-CoA hydro-lyase (EC 4.2.1.-, 4.2.1.116, 4.2.1.17, 4.2.1.55), no gene assigned.
- H(+) + 3-carboxy-cis,cis-muconate(3-) ⇌ 2-(carboxylatomethyl)-5-oxo-2,5-dihydro-2-furoate(2-) in the intracellular. 2-Carboxy-2,5-dihydro-5-oxofuran-2-acetate lyase (decyclizing) (EC 5.5.1.2), encoded by MetaCyc_GHVY_81_MONOMER.
- H(+) + 2-(carboxylatomethyl)-5-oxo-2,5-dihydro-2-furoate(2-) ⇌ CO(2) + 5-oxo-4,5-dihydro-2-furylacetate in the intracellular. 4-Carboxymuconolactone carboxy-lyase (EC 4.1.1.44), encoded by SAG0425 or MetaCyc_GHVY_514_MONOMER.
- H2O + 5-oxo-4,5-dihydro-2-furylacetate ⇌ H(+) + 3-oxoadipate in the intracellular. 4-carboxymethylbut-3-en-4-olide enol-lactonohydrolase (EC 3.1.1.24), no gene assigned.
- 2 H(+) + 3-carboxy-cis,cis-muconate(3-) ⇌ 3,4-dihydroxybenzoate + dioxygen in the intracellular. Protocatechuate:oxygen 3,4-oxidoreductase (decyclizing) (EC 1.13.11.3), no gene assigned.
- (3E)-2-oxohex-3-enedioate ⇌ (3E)-2-oxohex-3-enedioate in the intracellular. R03966 (EC 5.3.2.-, 5.3.2.6), encoded by SAG1079.

Genes: SAG0425, MetaCyc_GHVY_514_MONOMER, SAG0466, SAG2164, SAG1673, SAG1079, SAG0053, MetaCyc_GHVY_1215_MONOMER, MetaCyc_GHVY_81_MONOMER